One subsystem of Dyadobacter_sp_SG02 (AuReMe/HoloInteract), a genome-scale metabolic model of Dyadobacter sp. SG02: 4 reactions and 4 genes.

- a [biotin carboxyl-carrier protein]-L-lysine + biotin + ATP => diphosphate + AMP + a [biotin carboxyl-carrier protein]-N6-biotinyl-L-lysine + H+ in the cytosol. biotin--[acetyl-CoA-carboxylase] ligase, encoded by BMW93_RS02180.
- 2 a [biotin carboxyl-carrier protein]-N6-biotinyl-L-lysine => a [biotin carboxyl-carrier-protein dimer]-N6-biotinyl-L-lysine in the cytosol. RXN-7101, no gene assigned.
- hydrogencarbonate + a [biotin carboxyl-carrier-protein dimer]-N6-biotinyl-L-lysine + ATP => phosphate + a [carboxyl-carrier protein dimer]-N6-carboxybiotinyl-L-lysine + ADP + H+ in the cytosol. acetyl-CoA carboxylase biotin carboxylase subunit, encoded by (BMW93_RS07130) or (BMW93_RS11160).
- acetyl-CoA + a [carboxyl-carrier protein dimer]-N6-carboxybiotinyl-L-lysine => malonyl-CoA + a [biotin carboxyl-carrier-protein dimer]-N6-biotinyl-L-lysine in the cytosol. acetyl-CoA carboxylase, carboxyltransferase subunit beta, encoded by BMW93_RS23430.

Subsystem: biotin-carboxyl carrier protein assembly